1262875.0 (lanl/friendlyNets): genome-scale metabolic model of Eggerthella sp. CAG:209
File 1262875.0.xml in the GitHub repository lanl/friendlyNets.

The model has 875 reactions, 880 metabolites and 482 genes. Metabolites by compartment: cytosol 805, extracellular space 75.
The model file names no subsystems; reactions are grouped by the subsystem or pathway that their identifiers have in BiGG, VMH, KEGG or MetaCyc, so a group may be only a fragment of its pathway.

Subsystems (reactions, genes):
- Reactions with no subsystem: 207, 148
- Transport: 86, 49
- Exchange and demand reactions: 78, 0
- Purine metabolism: 52, 30
- Pyrimidine metabolism: 32, 24
- Fatty acid biosynthesis: 22, 7
- Phenylalanine, tyrosine and tryptophan biosynthesis: 21, 22
- Arginine and proline metabolism: 18, 13
- Glycine, serine and threonine metabolism: 17, 18
- Porphyrin and chlorophyll metabolism: 17, 2
- Lysine biosynthesis: 15, 9
- Cysteine and methionine metabolism: 13, 10
- Glycolysis / Gluconeogenesis: 13, 17
- Pantothenate and CoA biosynthesis: 12, 10
- Alanine, aspartate and glutamate metabolism: 12, 16
- Nicotinate and nicotinamide metabolism: 12, 10
- Ubiquinone and other terpenoid-quinone biosynthesis: 12, 8
- Histidine metabolism: 11, 13
- Valine, leucine and isoleucine biosynthesis: 11, 10
- Terpenoid backbone biosynthesis: 11, 7
- Fatty Acid Degradation: 10, 9
- Folate biosynthesis: 9, 4
- Riboflavin metabolism: 9, 5
- One carbon pool by folate: 9, 6
- Thiamine metabolism: 8, 6
- Peptidoglycan biosynthesis: 7, 5
- Fatty acid elongation: 7, 4
- Amino sugar and nucleotide sugar metabolism: 7, 5
- biotin biosynthesis I: 7, 3
- Citrate cycle (TCA cycle): 6, 6
- Valine, leucine and isoleucine degradation: 6, 5
- Fructose and mannose metabolism: 6, 4
- Vitamin B6 metabolism: 6, 5
- molybdenum cofactor biosynthesis: 6, 5
- Glyoxylate and dicarboxylate metabolism: 5, 6
- Pentose phosphate pathway: 5, 6
- Pyruvate metabolism: 5, 4
- Propanoate metabolism: 5, 10
- superpathway of chorismate metabolism: 4, 3
- Streptomycin biosynthesis: 3, 3
- Phenylalanine metabolism: 3, 5
- Methane metabolism: 3, 2
- Glycerophospholipid metabolism: 3, 1
- D-Alanine metabolism: 3, 5
- Pentose and glucuronate interconversions: 3, 3
- D-Glutamine and D-glutamate metabolism: 3, 3
- Glycerolipid metabolism: 3, 4
- beta-Alanine metabolism: 3, 4
- ubiquinol-8 biosynthesis (eukaryotic): 3, 0
- glycine biosynthesis II: 3, 0
- Benzoate degradation: 2, 2
- Taurine and hypotaurine metabolism: 2, 2
- Nitrogen metabolism: 2, 1
- Galactose metabolism: 2, 3
- Butanoate metabolism: 2, 3
- ATP biosynthesis: 2, 7
- enterobacterial common antigen biosynthesis: 2, 2
- long-chain fatty acid activation: 2, 1
- Phosphonate and phosphinate metabolism: 2, 4
- S-adenosyl-L-methionine cycle I: 1, 1
- (aminomethyl)phosphonate degradation: 1, 1
- L-carnitine degradation I: 1, 1
- L-lysine biosynthesis I: 1, 1
- Aminoacyl-tRNA biosynthesis: 1, 1
- rubber biosynthesis: 1, 1
- Glutathione metabolism: 1, 3
- Sulfur metabolism: 1, 1
- aerobic respiration I (cytochrome c): 1, 3
- Selenocompound metabolism: 1, 1
- Carbon fixation in photosynthetic organisms: 1, 2
- Carbon fixation pathways in prokaryotes: 1, 1
- Lipopolysaccharide biosynthesis: 1, 2
- 9-decynoate biosynthesis: 1, 2
- superpathway of fucose and rhamnose degradation: 1, 1
- thiamine diphosphate biosynthesis I (E. coli): 1, 1
- prenylated FMNH2 biosynthesis: 1, 1
- methylerythritol phosphate pathway I: 1, 1
- Lysine degradation: 1, 0
- Tryptophan metabolism: 1, 0
- L-lysine degradation VII: 1, 0
- poly(ribitol phosphate) wall teichoic acid biosynthesis I (B. subtilis): 1, 0
- Biotin metabolism: 1, 0
- pyridoxal 5'-phosphate biosynthesis II: 1, 0
- mixed acid fermentation: 1, 0

Biomass reaction biomass: 0.00719528 Siroheme + 0.00719528 Calomide + 0.0251172 Phosphatidylglycerol dioctadecanoyl + 0.00309563 Stearoyllipoteichoic acid (n=24), linked, glucose substituted + 0.0251172 phosphatidylethanolamine dioctadecanoyl + 0.00719528 Putrescine + 0.0251172 Stearoylcardiolipin (B. subtilis) + 0.00719528 Spermidine + 0.00309563 Peptidoglycan polymer (n subunits) + 0.00309563 tcam + 0.00719528 Ca2+ + 0.00719528 Zn2+ + 0.00309563 Stearoyllipoteichoic acid (n=24), linked, D-alanine substituted + 0.00719528 5-Methyltetrahydrofolate + 0.00719528 Co2+ + 0.0116907 dGTP + 0.00719528 S-Adenosyl-L-methionine + 0.409331 Glycine + 0.176189 L-Phenylalanine + RNA transcription + Protein biosynthesis + 0.161028 L-Proline + 0.00719528 Mn2+ + 0.00719528 Tetrahydrofolate + 0.00719528 FAD + 0.0544956 L-Tryptophan + 0.0151845 TTP + 0.0424026 GTP + 0.00309563 glycerol teichoic acid (n=45), linked, unsubstituted + 0.11104 L-Tyrosine + 0.186842 L-Threonine + 0.00309563 Stearoyllipoteichoic acid (n=24), linked, unsubstituted + 0.267561 L-Alanine + 0.00719528 Sulfate + 0.0261242 CTP + 0.261005 L-Glutamine + 41.2914 ATP + 0.00719528 NADP + 0.056954 L-Cysteine + 0.00719528 Fe2+ + 0.00719528 BIOT + 0.193398 L-Arginine + 0.00719528 Heme + 0.34746 L-Leucine + 0.00719528 UDP-N-acetylglucosamine + 0.00719528 CoA + 0.00719528 ACP + 0.00309563 Stearoyllipoteichoic acid (n=24), linked, N-acetyl-D-glucosamine + 0.148326 L-Aspartate + 0.00719528 TPP + 0.00309563 glycerol teichoic acid (n=45), linked, D-ala substituted + 0.00719528 Mg + 0.00309563 Bactoprenyl diphosphate + 0.00719528 NAD + DNA replication + 0.261005 L-Glutamate + 0.0151845 dATP + 0.00719528 FMN + 0.00719528 K+ + 0.216753 L-Serine + 0.00719528 GSH + 0.00719528 Menaquinone 8 + 0.307716 L-Valine + 0.148326 L-Asparagine + 41.257 H+ + 0.0819482 L-Histidine + 0.113498 L-Methionine + 0.00719528 Cl- + 0.0116907 dCTP + 0.00719528 Riboflavin + 0.270429 L-Isoleucine + 0.0282247 UTP + 0.00719528 fe3 + 0.323695 L-Lysine + 0.00719528 10-Formyltetrahydrofolate + 0.00309563 glycerol teichoic acid (n=45), linked, glucose substituted + 0.00719528 Ubiquinone-8 + 0.00719528 Cu2+ + 0.00719528 Pyridoxal phosphate + 0.00719528 2-Demethylmenaquinone 8 => 0.00719528 Cobinamide + 0.00719528 Dimethylbenzimidazole + Biomass + 41.2498 Phosphate + 0.00719528 apo-ACP + 41.257 ADP + 0.0123825 Peptidoglycan polymer (n-1 subunits) + 45.354 H2O + 0.184897 PPi